One subsystem of AGORA2 Staphylococcus aureus subsp aureus 21200, a genome-scale metabolic model of Staphylococcus aureus subsp aureus 21200, version 2.01: 17 reactions and 17 genes.

1. ATP phosphoribosyltransferase, EC 2.4.2.17
   ATP + 5-Phospho-alpha-D-ribose 1-diphosphate -> Diphosphate + 1-(5-Phosphoribosyl)-ATP  (cytosol)
   Genes: 904730.3.1326_1.peg or 904730.3.1327_2.peg
   MetaNetX MNXR68424

2. phosphoribosyl-ATP pyrophosphatase, EC 3.6.1.31
   H2O + 1-(5-Phosphoribosyl)-ATP -> H+ + Diphosphate + 1-(5-Phosphoribosyl)-AMP  (cytosol)
   Genes: 904730.3.1319_5_4.peg
   MetaNetX MNXR4426

3. phosphoribosyl-AMP cyclohydrolase, EC 3.5.4.19
   H2O + 1-(5-Phosphoribosyl)-AMP -> 1-(5-Phosphoribosyl)-5-[(5-phosphoribosylamino)methylideneamino]imidazole-4-carboxamide  (cytosol)
   Genes: 904730.3.1319_5_4.peg
   MetaNetX MNXR4424

4. 1-(5-phosphoribosyl)-5-[(5-phosphoribosylamino)methylideneamino)imidazole-4-carboxamide isomerase, EC 5.3.1.16
   1-(5-Phosphoribosyl)-5-[(5-phosphoribosylamino)methylideneamino]imidazole-4-carboxamide <-> 5-[(5-phospho-1-deoxyribulos-1-ylamino)methylideneamino]-1-(5-phosphoribosyl)imidazole-4-carboxamide  (cytosol)
   Genes: 904730.3.1321_6.peg
   MetaNetX MNXR4439

5. Imidazole-glycerol-3-phosphate synthase, EC 2.4.2.-
   L-glutamine + 5-[(5-phospho-1-deoxyribulos-1-ylamino)methylideneamino]-1-(5-phosphoribosyl)imidazole-4-carboxamide -> 5-Amino-1-(5-Phospho-D-ribosyl)imidazole-4-carboxamide + D-erythro-1-(Imidazol-4-yl)glycerol 3-phosphate + L-glutamate + H+  (cytosol)
   Genes: 904730.3.1322_7.peg
   MetaNetX MNXR31741

6. imidazoleglycerol-phosphate dehydratase, EC 4.2.1.19
   D-erythro-1-(Imidazol-4-yl)glycerol 3-phosphate -> H2O + 3-(Imidazol-4-yl)-2-oxopropyl phosphate  (cytosol)
   Genes: 904730.3.1323_8.peg
   MetaNetX MNXR3090

7. Histidinol-phosphate aminotransferase (EC 2.6.1.9)
   2-Oxoglutarate + L-Histidinol phosphate <-> L-glutamate + 3-(Imidazol-4-yl)-2-oxopropyl phosphate  (cytosol)
   Genes: SA21200_RS08380 and SA21200_RS10375
   MetaNetX MNXR31722

8. histidinol-phosphatase, EC 3.1.3.15
   H2O + L-Histidinol phosphate -> L-Histidinol + phosphate  (cytosol)
   MetaNetX MNXR2969

9. histidinol dehydrogenase, EC 1.1.1.23
   H2O + L-Histidinol + 2 NAD+ -> 3 H+ + L-histidine + 2 NADH  (cytosol)
   Genes: 904730.3.1325_15.peg
   MetaNetX MNXR2968

10. Histidase, EC 4.3.1.3
   L-histidine -> Ammonium + Urocanate  (cytosol)
   Genes: SA21200_RS10560
   MetaNetX MNXR83116

11. Urocanase, EC 4.2.1.49
   H2O + Urocanate -> 4-Imidazolone-5-propanoate  (cytosol)
   Genes: SA21200_RS11915
   KEGG R02914; MetaNetX MNXR105150

12. Imidazolonepropionase, EC 3.5.2.7
   4-Imidazolone-5-propanoate + H2O -> N-Formimidoyl-L-glutamate + H+  (cytosol)
   Genes: SA21200_RS11910
   Rhea 23663; KEGG R02288; MetaNetX MNXR100896

13. formimidoylglutamase, EC 3.5.3.8
   N-Formimidoyl-L-glutamate + H2O + H+ -> Formamide + L-glutamate  (cytosol)
   Genes: SA21200_RS11925
   MetaNetX MNXR33152

14. L-histidinol:NAD+ oxidoreductase
   L-Histidinol + NAD+ <-> H+ + L-Histidinal + NADH  (cytosol)
   Genes: SA21200_RS10380
   MetaNetX MNXR58251

15. L-histidinal:NAD+ oxidoreductase
   H2O + L-Histidinal + NAD+ -> 2 H+ + L-histidine + NADH  (cytosol)
   Genes: SA21200_RS10380
   MetaNetX MNXR59227

16. Imidazole Acetaldeyde Dehydrogenase, EC 1.2.1.3
   H2O + imidazole-4-acetaldehyde + NAD+ -> 2 H+ + imidazol-4-ylacetate + NADH  (cytosol)
   Genes: SA21200_RS07880 or SA21200_RS13290
   Rhea 31062; KEGG R04065; MetaNetX MNXR95745

17. iad[c] amidohydrolase, EC 3.5.1.4
   H2O + Indole-3-acetamide -> indole-3-acetate + Ammonium  (cytosol)
   Genes: SA21200_RS08010
   MetaNetX MNXR81679

Genes: 904730.3.1326_1.peg, 904730.3.1327_2.peg, SA21200_RS11925, SA21200_RS10560, 904730.3.1325_15.peg, SA21200_RS10380, SA21200_RS08380, SA21200_RS10375, 904730.3.1322_7.peg, 904730.3.1323_8.peg, SA21200_RS07880, SA21200_RS13290, SA21200_RS08010, SA21200_RS11910, 904730.3.1319_5_4.peg, 904730.3.1321_6.peg, SA21200_RS11915

Subsystem: Histidine metabolism